515621.3 (emmamglass/PATHGENN): One carbon pool by folate
Organism: Clostridium botulinum Ba4 str. 657
17 reactions and 16 genes.
The model file names no subsystems; reactions are grouped by the subsystem or pathway that their identifiers have in BiGG, VMH, KEGG or MetaCyc, so a group may be only a fragment of its pathway.
Identifiers like cbi:CLJ_B0768 are KEGG genes, often of other species, which seem to stand in for this genome's matching genes.

1. RXN-6321 (rxn24149_c), EC 2.1.2.10
   5-Formyltetrahydrofolate + H+ → 5-10-Methenyltetrahydrofolate + H2O  (cytosol)
   Genes: cbi:CLJ_B0768

2. Methenyltetrahydrofolate Cyclohydrolase (rxn35246_c), EC 3.5.4.9
   10-Formyltetrahydrofolate + H+ ⇌ H2O + 5-10-Methenyltetrahydrofolate  (cytosol)
   Genes: cbi:CLJ_B1213 or pbk:Back11_04660

3. Methylenetetrahydrofolate Dehydrogenase (Nadp+) (rxn32777_c), EC 1.5.1.5
   NADPH + 5-10-Methenyltetrahydrofolate ⇌ NADP + 5-10-Methylenetetrahydrofolate  (cytosol)
   Genes: cbi:CLJ_B1213 or pbk:Back11_04660

4. 5-Methyltetrahydrofolate:Nad+ Oxidoreductase (rxn35346_c), EC 1.5.1.20
   NADH + H+ + 5-10-Methylenetetrahydrofolate ⇌ NAD + 5-Methyltetrahydrofolate  (cytosol)
   Genes: bbar:RHAL1_02630 or cbi:CLJ_B1732

5. 5,10-methylenetetrahydrofolate reductase (FADH)-(NADP) (rxn31870_c), EC 1.5.1.20
   NADPH + H+ + 5-10-Methylenetetrahydrofolate ⇌ NADP + 5-Methyltetrahydrofolate  (cytosol)
   Genes: bbar:RHAL1_02630 or cbi:CLJ_B1732

6. 5-Formiminotetrahydrofolate ammonia-lyase (cyclizing) (rxn01654_c), EC 4.3.1.4
   5-Formiminotetrahydrofolate + 2 H+ ⇌ NH3 + 5-10-Methenyltetrahydrofolate  (cytosol)
   Genes: ttr:Tter_0694

7. N2-Formyl-N1-(5-phospho-D-ribosyl)glycinamide formyltransferase (rxn35343_c), EC 2.1.2.2
   2 H+ + Tetrahydrofolate + N-Formyl-GAR ⇌ H2O + 5-10-Methenyltetrahydrofolate + GAR  (cytosol)
   Genes: cbi:CLJ_B3129

8. 5-Formyltetrahydrofolate:L-glutamate N-formiminotransferase (rxn02283_c), EC 2.1.2.5
   L-Glutamate + 5-Formyltetrahydrofolate → N-Formyl-L-glutamate + H+ + Tetrahydrofolate  (cytosol)
   Genes: ttr:Tter_0694

9. Formate--Tetrahydrofolate Ligase (rxn31923_c), EC 6.3.4.3
   ATP + Formate + Tetrahydrofolate ⇌ ADP + Phosphate + 10-Formyltetrahydrofolate  (cytosol)
   Genes: cbi:CLJ_B3847

10. 10-Formyltetrahydrofolate:L-methionyl-tRNA N-formyltransferase (rxn30128_c), EC 2.1.2.9
   L-Methionyl-tRNA + 10-Formyltetrahydrofolate ⇌ N-Formylmethionyl-tRNA + H+ + Tetrahydrofolate  (cytosol)
   Genes: thef:E1B22_08265 or tmr:Tmar_0918 or cbi:CLJ_B2739 or srb:P148_SR1C001G0826

11. 5,6,7,8-Tetrahydrofolate:Nadp+ Oxidoreductase (rxn12649_c), EC 1.5.1.3
   Folate + 2 NADPH + 2 H+ ⇌ 2 NADP + Tetrahydrofolate  (cytosol)
   Genes: magq:MGMAQ_1565 or tmm:Tmari_1650

12. 5,6,7,8-tetrahydrofolate:NADP+ oxidoreductase (rxn30104_c), EC 1.5.1.3
   NADP + Tetrahydrofolate ⇌ NADPH + H+ + Dihydrofolate  (cytosol)
   Genes: magq:MGMAQ_1565 or tmm:Tmari_1650

13. Dihydrofolate:NAD+ oxidoreductase (rxn01601_c), EC 1.5.1.3
   NAD + Dihydrofolate ⇌ NADH + H+ + Folate  (cytosol)
   Genes: magq:MGMAQ_1565 or tmm:Tmari_1650

14. 5,6,7,8-Tetrahydrofolate:NAD+ oxidoreductase (rxn14120_c), EC 1.5.1.3
   2 NAD + Tetrahydrofolate ⇌ 2 NADH + 2 H+ + Folate  (cytosol)
   Genes: magq:MGMAQ_1565 or tmm:Tmari_1650

15. Dihydrofolate:NADP+ oxidoreductase (rxn01602_c), EC 1.5.1.3
   NADP + Dihydrofolate ⇌ NADPH + H+ + Folate  (cytosol)
   Genes: magq:MGMAQ_1565 or tmm:Tmari_1650

16. 5,6,7,8-Tetrahydrofolate:NAD+ oxidoreductase (rxn32434_c), EC 1.5.1.3
   NADH + H+ + Dihydrofolate ⇌ NAD + Tetrahydrofolate  (cytosol)
   Genes: magq:MGMAQ_1565 or tmm:Tmari_1650

17. 5-Formyltetrahydrofolate Cyclo-Ligase (rxn32228_c), EC 6.3.3.2
   ATP + 5-Formyltetrahydrofolate → ADP + Phosphate + 5-10-Methenyltetrahydrofolate  (cytosol)
   Genes: rum:CK1_06990 or cbi:CLJ_B2837

Genes: cbi:CLJ_B0768, cbi:CLJ_B1213, pbk:Back11_04660, bbar:RHAL1_02630, cbi:CLJ_B1732, cbi:CLJ_B3847, thef:E1B22_08265, tmr:Tmar_0918, cbi:CLJ_B2739, srb:P148_SR1C001G0826, ttr:Tter_0694, cbi:CLJ_B3129, rum:CK1_06990, cbi:CLJ_B2837, magq:MGMAQ_1565, tmm:Tmari_1650